Inorganic Ion Transport and Metabolism in Gracilibacillus timonensis Marseille P2481
Subsystem of EMBL GEMs Gracilibacillus timonensis Marseille P2481, a genome-scale metabolic model of Gracilibacillus timonensis Marseille P2481. It holds 31 reactions and 13 genes.
The model file names no subsystems; reactions are grouped by the subsystem or pathway that their identifiers have in BiGG, VMH, KEGG or MetaCyc, so a group may be only a fragment of its pathway.

1. Calcium / sodium antiporter (1:1) (CAt6pp)
   Calcium [cytosol] + Sodium [periplasm] <-> Sodium [cytosol] + Calcium [periplasm]
   Genes: WP_066187845.1

2. Chloride transport out via proton antiport (2:1) (periplasm) (CLt3_2pp)
   H+ [cytosol] + 2 Chloride [periplasm] -> 2 Chloride [cytosol] + H+ [periplasm]

3. Cuprous Oxidase (Cu+1) (CU1Opp), EC 1.16.3
   4 Cu+ + 4 H+ + O2 -> 4 Cu2+ + 2 H2O  (periplasm)
   Genes: WP_042533150.1

4. Copper transport in via permease (no H+) (CU2tpp)
   Cu2+ [periplasm] -> Cu2+ [cytosol]
   Genes: WP_078060093.1

5. Copper (Cu+2) ABC transporter (periplasm) (CU2abcpp), EC 3.6.3.4
   ATP [cytosol] + Cu2+ [cytosol] + H2O [cytosol] -> ADP [cytosol] + H+ [cytosol] + Phosphate [cytosol] + Cu2+ [periplasm]
   Genes: WP_066189888.1

6. Mercury (Hg+2) ABC transporter (periplasm) (HG2abcpp)
   ATP [cytosol] + H2O [cytosol] + Hg2+ [cytosol] -> ADP [cytosol] + H+ [cytosol] + Phosphate [cytosol] + Hg2+ [periplasm]
   Genes: WP_066189888.1

7. Mercury (Hg+2) transport out via proton antiport (periplasm) (HG2t3pp)
   Hg2+ [cytosol] + H+ [periplasm] -> H+ [cytosol] + Hg2+ [periplasm]
   Genes: WP_066193640.1

8. Potassium transport out via proton antiport (periplasm) (Kt3pp)
   Potassium [cytosol] + H+ [periplasm] -> H+ [cytosol] + Potassium [periplasm]
   Genes: WP_066186589.1 or WP_066194057.1

9. Magnesium (Mg+2) ABC transporter (ubtake, periplasm) (MG2uabcpp), EC 3.6.3.2
   ATP [cytosol] + H2O [cytosol] + Magnesium [periplasm] -> ADP [cytosol] + H+ [cytosol] + Magnesium [cytosol] + Phosphate [cytosol]
   Genes: WP_066189112.1 or WP_066191691.1

10. Sodium transport out via proton antiport (cytoplasm to periplasm) (NAt3pp)
   Sodium [cytosol] + H+ [periplasm] -> H+ [cytosol] + Sodium [periplasm]
   Genes: WP_066185633.1 or WP_066186589.1 or WP_066194057.1

11. Ammonia reversible transport (periplasm) (NH4tpp)
   Ammonium [periplasm] <-> Ammonium [cytosol]
   Genes: none (spontaneous)

12. Nickle (Ni+2) ABC transporter (periplasm) (NI2abcpp), EC 3.6.3.24
   ATP [cytosol] + H2O [cytosol] + Nickel [cytosol] -> ADP [cytosol] + H+ [cytosol] + Phosphate [cytosol] + Nickel [periplasm]
   Genes: WP_066189888.1

13. Nickle (Ni+2) transport out via proton antiport (periplasm) (NI2t3pp)
   Nickel [cytosol] + H+ [periplasm] -> H+ [cytosol] + Nickel [periplasm]
   Genes: WP_066193640.1

14. Nitrite transport in via proton symport, reversible (periplasm) (NO2t2rpp)
   H+ [periplasm] + Nitrite [periplasm] <-> H+ [cytosol] + Nitrite [cytosol]
   Genes: WP_066193508.1

15. O2 transport via diffusion (periplasm) (O2tpp)
   O2 [periplasm] <-> O2 [cytosol]
   Genes: none (spontaneous)

16. Sulfate transport in via proton symport (periplasm to cytoplasm) (SO4t2pp)
   H+ [periplasm] + Sulfate [periplasm] -> H+ [cytosol] + Sulfate [cytosol]

17. Cadmium (Cd+2) ABC transporter (periplasm) (CD2abcpp), EC 3.6.3.46
   ATP [cytosol] + Cadmium [cytosol] + H2O [cytosol] -> ADP [cytosol] + H+ [cytosol] + Phosphate [cytosol] + Cadmium [periplasm]
   Genes: WP_066189888.1

18. Cadmium (+2) transport in via permease (no H+) (CD2tpp)
   Cadmium [periplasm] -> Cadmium [cytosol]
   Genes: WP_078060093.1

19. Cadmium (Cd+2) transport out via proton antiport (periplasm) (CD2t3pp)
   Cadmium [cytosol] + H+ [periplasm] -> H+ [cytosol] + Cadmium [periplasm]
   Genes: WP_066193640.1

20. Cobalt (Co+2) ABC transporter (periplasm) (COBALT2abcpp)
   ATP [cytosol] + Co2+ [cytosol] + H2O [cytosol] -> ADP [cytosol] + H+ [cytosol] + Phosphate [cytosol] + Co2+ [periplasm]
   Genes: WP_066189888.1

21. Cobalt transport in via permease (no H+) (COBALT2tpp)
   Co2+ [periplasm] -> Co2+ [cytosol]
   Genes: WP_078060093.1

22. Cobalt (Co+2) transport out via proton antiport (periplasm) (COBALT2t3pp)
   Co2+ [cytosol] + H+ [periplasm] -> H+ [cytosol] + Co2+ [periplasm]
   Genes: WP_066193640.1

23. Iron (II) transport via ABC system (periplasm) (FE2abcpp)
   ATP [cytosol] + H2O [cytosol] + Fe2+ [periplasm] -> ADP [cytosol] + Fe2+ [cytosol] + H+ [cytosol] + Phosphate [cytosol]
   Genes: WP_066190391.1 or WP_066194400.1

24. Iron (Fe+2) transport out via proton antiport (periplasm) (FE2t3pp)
   Fe2+ [cytosol] + H+ [periplasm] -> H+ [cytosol] + Fe2+ [periplasm]
   Genes: WP_066193640.1

25. Iron (+2) transport in via permease (no H+) (FE2tpp)
   Fe2+ [periplasm] -> Fe2+ [cytosol]
   Genes: WP_078060093.1

26. Ferroxidase (FEROpp), EC 1.16.3.1
   4 Fe2+ + 4 H+ + O2 -> 4 Fe3+ + 2 H2O  (periplasm)
   Genes: WP_042533150.1

27. Manganese (Mn+2) transport out via proton antiport (periplasm) (MN2t3pp)
   Mn2+ [cytosol] + H+ [periplasm] -> H+ [cytosol] + Mn2+ [periplasm]
   Genes: WP_066193640.1

28. Manganese transport in via permease (no H+) (MN2tpp)
   Mn2+ [periplasm] -> Mn2+ [cytosol]
   Genes: WP_078060093.1

29. Zinc (Zn+2) ABC transporter, efflux (periplasm) (ZN2abcpp), EC 3.6.3.5
   ATP [cytosol] + H2O [cytosol] + Zinc [cytosol] -> ADP [cytosol] + H+ [cytosol] + Phosphate [cytosol] + Zinc [periplasm]
   Genes: WP_066189888.1

30. Zinc transport in via permease (no H+) (ZN2tpp)
   Zinc [periplasm] -> Zinc [cytosol]
   Genes: WP_078060093.1

31. Zinc (Zn+2) transport out via proton antiport (periplasm) (ZN2t3pp)
   Zinc [cytosol] + H+ [periplasm] -> H+ [cytosol] + Zinc [periplasm]
   Genes: WP_066193640.1

Genes: WP_066187845.1, WP_066189888.1, WP_066193640.1, WP_078060093.1, WP_042533150.1, WP_066190391.1, WP_066194400.1, WP_066186589.1, WP_066194057.1, WP_066189112.1, WP_066191691.1, WP_066185633.1, WP_066193508.1